Glyoxylate and dicarboxylate metabolism - Sphingobium sp. TA15
KEGG pathway spta00630
Organism: Sphingobium sp. TA15 (Prokaryotes > Bacteria > Alphaproteobacteria > Sphingobium)
Projected from a reference pathway through KEGG orthologs, so not all of it need apply to this organism.
Only part of this genome's gene assignments is listed here.
Class: Metabolism > Carbohydrate metabolism

Glyoxylate cycle (module M00012, complete in this genome):
1) Acetyl-CoA + Oxaloacetate <=> Citrate. Citrate + CoA <=> Acetyl-CoA + H2O + Oxaloacetate (R00351, EC 2.3.3.1). Catalysed by citrate synthase: cisY (Sj15T_00770).
2) Citrate <=> cis-Aconitate. Reaction R01325.
3) cis-Aconitate <=> Isocitrate. Reaction R01900.
4) Isocitrate => Glyoxylate. Reaction R00479.
5) Acetyl-CoA + Glyoxylate <=> (S)-Malate. (S)-Malate + CoA <=> Acetyl-CoA + H2O + Glyoxylate (R00472, EC 2.3.3.9). Catalysed by malate synthase: glcB (Sj15T_14450).
6) (S)-Malate <=> Oxaloacetate. (S)-Malate + NAD+ <=> Oxaloacetate + NADH + H+ (R00342, EC 1.1.1.37). Catalysed by malate dehydrogenase: mdh (Sj15T_17090).

Further reactions:
Acetyl-CoA => Acetoacetyl-CoA. 2 Acetyl-CoA <=> CoA + Acetoacetyl-CoA (R00238, EC 2.3.1.9). Catalysed by acetyl-CoA C-acetyltransferase: thlA (Sj15T_40100).
Propanoyl-CoA => (S)-Methylmalonyl-CoA. ATP + Propanoyl-CoA + HCO3- <=> ADP + Orthophosphate + (S)-Methylmalonyl-CoA (R01859, EC 6.4.1.3). Catalysed by propionyl-CoA carboxylase alpha subunit: pccA (Sj15T_08490).
(R)-Methylmalonyl-CoA <=> Succinyl-CoA (R00833, EC 5.4.99.2). Catalysed by methylmalonyl-CoA mutase: mcmA (Sj15T_08510).
2-Phosphoglycolate => Glycolate. 2-Phosphoglycolate + H2O <=> Glycolate + Orthophosphate (R01334, EC 3.1.3.18). Catalysed by phosphoglycolate phosphatase: Sj15T_06890.
Glycine => L-Serine. 5,10-Methylenetetrahydrofolate + Glycine + H2O <=> Tetrahydrofolate + L-Serine (R00945, EC 2.1.2.1). Catalysed by glycine hydroxymethyltransferase: glyA (Sj15T_14630).
Glycine => Ammonia. Glycine + Tetrahydrofolate + NAD+ <=> 5,10-Methylenetetrahydrofolate + Ammonia + CO2 + NADH + H+ (R01221, EC 1.4.1.27). Catalysed by glycine cleavage system T protein (aminomethyltransferase): gcvT_1 (Sj15T_20450); glycine cleavage system H protein: gcvH (Sj15T_20440).
Formate <=> CO2. Formate + NAD+ <=> H+ + CO2 + NADH (R00519, EC 1.17.1.9). Catalysed by formate dehydrogenase major subunit: fdsA (Sj15T_36020); formate dehydrogenase iron-sulfur subunit: nuoF (Sj15T_36010); formate dehydrogenase subunit gamma: fdsG (Sj15T_36000).
L-Glutamate => L-Glutamine. ATP + L-Glutamate + Ammonia <=> ADP + Orthophosphate + L-Glutamine (R00253, EC 6.3.1.2). Catalysed by glutamine synthetase: glnA3 (Sj15T_12280).
D-Glycerate <=> 2-Hydroxy-3-oxopropanoate. D-Glycerate + NAD+ <=> 2-Hydroxy-3-oxopropanoate + NADH + H+ (R01745, EC 1.1.1.60). Catalysed by 2-hydroxy-3-oxopropionate reductase: mmsB (Sj15T_37930).
D-Glycerate <=> 2-Hydroxy-3-oxopropanoate. D-Glycerate + NADP+ <=> 2-Hydroxy-3-oxopropanoate + NADPH + H+ (R01747, EC 1.1.1.60). Catalysed by 2-hydroxy-3-oxopropionate reductase: mmsB.
Acetate => Acetyl-CoA. ATP + Acetate + CoA <=> AMP + Diphosphate + Acetyl-CoA (R00235, EC 6.2.1.1). Catalysed by acetyl-CoA synthetase: acsA_1 (Sj15T_26020), acsA_2 (Sj15T_39900).
4-Hydroxy-2-oxoglutarate <=> Pyruvate + Glyoxylate (R00470, EC 4.1.3.42). Catalysed by 2-dehydro-3-deoxyphosphogluconate aldolase / (4S)-4-hydroxy-2-oxoglutarate aldolase: Sj15T_13760.
N-Formylderivatives => Formate. 10-Formyltetrahydrofolate + H2O <=> Formate + Tetrahydrofolate (R00944, EC 3.5.1.10). Catalysed by formyltetrahydrofolate deformylase: purU_1 (Sj15T_05030), purU_2 (Sj15T_35540).

Modules complete in this genome:
Glyoxylate cycle (M00012)
